GCA_000026225.1 (dienerlab/2026_strain_course): putrescine degradation I
Organism: an organism or community that the file does not name
6 reactions and 9 genes.

1. 3-aminopropanal:NAD+ oxidoreductase (rxn00653_c0), EC 1.2.1.3
   2 H+ + NADH + beta-Alanine <=> H2O + NAD + 3-Aminopropanal  (cytosol)
   Genes: CU928158_2_1428 or CU928158_2_1459 or CU928158_2_1518 or CU928158_2_1617 or CU928158_2_2914 or CU928158_2_3404 or CU928158_2_382

2. putrescine:2-oxoglutarate aminotransferase (rxn00856_c0), EC 2.6.1.82
   2-Oxoglutarate + Putrescine => L-Glutamate + 4-Aminobutanal  (cytosol)
   Genes: CU928158_2_1231 or CU928158_2_2876

3. diamine:2-oxoglutarate aminotransferase (rxn07225_c0), EC 2.6.1.82
   H+ + 2-Oxoglutarate + alpha,omega-Diamine <=> L-Glutamate + omega-Aminoaldehyde  (cytosol)
   Genes: CU928158_2_1231 or CU928158_2_2876

4. 4-aminobutanal:NAD+ 1-oxidoreductase (rxn01851_c0), EC 1.2.1.3
   H2O + NAD + 4-Aminobutanal => 2 H+ + NADH + GABA  (cytosol)
   Genes: CU928158_2_1428 or CU928158_2_1459 or CU928158_2_1518 or CU928158_2_1617 or CU928158_2_2914 or CU928158_2_3404 or CU928158_2_382

5. rxn05118 (rxn05118_c0), EC 2.6.1.82
   4-Aminobutanal <=> H2O + 1-Pyrroline  (cytosol)
   Genes: CU928158_2_1231 or CU928158_2_2876

6. 1-pyrroline dehydrogenase (rxn13788_c0), EC 1.2.1.19
   2 H2O + NAD + 1-Pyrroline => 2 H+ + NADH + GABA  (cytosol)
   Genes: CU928158_2_1428 or CU928158_2_1459 or CU928158_2_1518 or CU928158_2_2914 or CU928158_2_3404 or CU928158_2_382